One subsystem of ecModel_batch (SysBioChalmers/EnzymeConstrained_humanModels), a genome-scale metabolic model of Homo sapiens: 5 reactions and 1 gene.

reaction | equation | compartment | EC | gene rule | PMID
HMR_8613 | 2 aquacob(III)alamin + H+ + NADH → 2 cob(II)alamin + 2 H2O + NAD+ | cytosol | - | - | -
(No1) | ATP [mitochondria] + cob(II)alamin [mitochondria] + H+ [mitochondria] + 9.3339e-07 prot_Q96EY8 [extracellular] → cob(I)alamin [mitochondria] + triphosphate [mitochondria] | several | - | MMAB | -
(No1) | ATP [mitochondria] + cob(I)alamin [mitochondria] + H+ [mitochondria] + 9.3339e-07 prot_Q96EY8 [extracellular] → cobamide-coenzyme [mitochondria] + triphosphate [mitochondria] | several | - | MMAB | -
(reversible) (No1) | cobamide-coenzyme [mitochondria] + triphosphate [mitochondria] + 9.3339e-07 prot_Q96EY8 [extracellular] → ATP [mitochondria] + cob(I)alamin [mitochondria] + H+ [mitochondria] | several | - | MMAB | -
(reversible) (No1) | cob(I)alamin [mitochondria] + triphosphate [mitochondria] + 9.3339e-07 prot_Q96EY8 [extracellular] → ATP [mitochondria] + cob(II)alamin [mitochondria] + H+ [mitochondria] | several | - | MMAB | -

Subsystem: Vitamin B12 metabolism